# RNA polymerase - Burkholderia thailandensis MSMB59
KEGG pathway btv03020
Organism: Burkholderia thailandensis MSMB59 (Prokaryotes > Bacteria > Betaproteobacteria > Burkholderia)
Projected from a reference pathway through KEGG orthologs, so not all of it need apply to this organism.
Only part of this genome's gene assignments is listed here.
Class: Genetic Information Processing > Transcription

Genes:
* rpoA (BTHA_702): DNA-directed RNA polymerase subunit alpha [K03040; EC 2.7.7.6]
* rpoB (BTHA_668): DNA-directed RNA polymerase subunit beta [K03043; EC 2.7.7.6]
* rpoC (BTHA_669): DNA-directed RNA polymerase subunit beta' [K03046; EC 2.7.7.6]
* rpoZ (BTHA_1373): DNA-directed RNA polymerase subunit omega [K03060; EC 2.7.7.6]
